# Lysine degradation - Arthrobacter sp. 'calajunan' LS16
KEGG pathway arl00310
Organism: Arthrobacter sp. 'calajunan' LS16 (Prokaryotes > Bacteria > Actinomycetota > Arthrobacter)
Projected from a reference pathway through KEGG orthologs, so not all of it need apply to this organism.
Only part of this genome's gene assignments is listed here.
Class: Metabolism > Amino acid metabolism

[Reactions]
- 5-Aminopentanoate <=> 5-Oxopentanoate. 5-Aminopentanoate + 2-Oxoglutarate <=> 5-Oxopentanoate + L-Glutamate (R02274, EC 2.6.1.48). Catalysed by 4-aminobutyrate aminotransferase / (S)-3-amino-2-methylpropionate transaminase / 5-aminovalerate transaminase: AFL94_02775, AFL94_12405.
- 5-Oxopentanoate <=> Glutarate. 5-Oxopentanoate + NAD+ + H2O <=> Glutarate + NADH + H+ (R02401, EC 1.2.1.20). Catalysed by succinate-semialdehyde dehydrogenase / glutarate-semialdehyde dehydrogenase: AFL94_03725, AFL94_13640, AFL94_15570, AFL94_15620, AFL94_17530.
- (S)-2-Hydroxyglutarate => 2-Oxoglutarate. (S)-2-Hydroxyglutarate + Quinone <=> 2-Oxoglutarate + Hydroquinone (R12217, EC 1.1.5.13). Catalysed by (S)-2-hydroxyglutarate dehydrogenase: AFL94_17430.
- Glutaryl-CoA => Crotonoyl-CoA. Glutaryl-CoA + Electron-transferring flavoprotein <=> Crotonoyl-CoA + Reduced electron-transferring flavoprotein + CO2 (R02488, EC 1.3.8.6). Catalysed by glutaryl-CoA dehydrogenase: AFL94_00940, AFL94_02825, AFL94_13620.
- Acetoacetyl-CoA => Acetyl-CoA. 2 Acetyl-CoA <=> CoA + Acetoacetyl-CoA (R00238, EC 2.3.1.9). Catalysed by acetyl-CoA C-acetyltransferase: AFL94_07530, AFL94_08105, AFL94_09895, AFL94_14615, AFL94_16410, AFL94_16465, AFL94_17160, AFL94_17580.
- Enzyme N6-(dihydrolipoyl)lysine => Enzyme N6-(lipoyl)lysine. Enzyme N6-(dihydrolipoyl)lysine + NAD+ <=> Enzyme N6-(lipoyl)lysine + NADH + H+ (R07618, EC 1.8.1.4). Catalysed by dihydrolipoyl dehydrogenase: AFL94_10740.
- L-Lysine => N6-(L-1,3-Dicarboxypropyl)-L-lysine. N6-(L-1,3-Dicarboxypropyl)-L-lysine + NAD+ + H2O <=> L-Lysine + 2-Oxoglutarate + NADH + H+ (R00715, EC 1.5.1.7). Catalysed by saccharopine dehydrogenase (NAD+, L-lysine forming): AFL94_02030.
- 4-Trimethylammoniobutanal => 4-Trimethylammoniobutanoate. 4-Trimethylammoniobutanal + NAD+ + H2O <=> 4-Trimethylammoniobutanoate + NADH + H+ (R03283, EC 1.2.1.3). Catalysed by aldehyde dehydrogenase (NAD+): AFL94_00265, AFL94_15395, AFL94_15830.
